One subsystem of AGORA2 Staphylococcus aureus M1244, a genome-scale metabolic model of Staphylococcus aureus M1244, version 2.01: 21 reactions and 21 genes.

1. aconitase (half-reaction A, Citrate hydro-lyase), EC 4.2.1.3
   Citrate ⇌ cis-Aconitate + H2O  (cytosol)
   Genes: unknown gene and WWE_RS15540
   MetaNetX MNXR443

2. aconitase (half-reaction B, Isocitrate hydro-lyase), EC 4.2.1.3
   cis-Aconitate + H2O ⇌ Isocitrate  (cytosol)
   Genes: WWE_RS15540 and unknown gene
   MetaNetX MNXR30609

3. isocitrate dehydrogenase NAD irreversible
   Isocitrate + NAD+ → 2-Oxoglutarate + CO2 + NADH  (cytosol)

4. 2-oxoglutarate synthase (rev), EC 1.2.7.3
   CO2 + Reduced ferredoxin + Succinyl-CoA ⇌ 2-Oxoglutarate + CoA + Oxidized ferredoxin + H+  (cytosol)
   Genes: WWE_RS15235 or WWE_RS15240
   MetaNetX MNXR84838

5. 2-oxoglutarate dehydrogenase, EC 1.2.4.2
   2-Oxoglutarate + H+ + Thiamine diphosphate → 3-Carboxy-1-hydroxypropyl-ThPP + CO2  (cytosol)
   Genes: 1169270.3.1441_12.peg or 1169270.3.1442_11.peg
   MetaNetX MNXR70375

6. 3-Carboxy-1-hydroxypropyl-ThPP:lipoamide, EC 1.2.4.2
   3-Carboxy-1-hydroxypropyl-ThPP + lipoamide ⇌ S-Succinyldihydrolipoamide + Thiamine diphosphate  (cytosol)
   Genes: 1169270.3.1441_12.peg or 1169270.3.1442_11.peg
   MetaNetX MNXR79613

7. Isocitrate Dehydrogenase (NADP), EC 1.1.1.42
   Isocitrate + NADP+ → 2-Oxoglutarate + CO2 + NADPH  (cytosol)
   Genes: 1169270.3.1716_7.peg

8. Oxaloacetate synthase, reversible, EC 2.3.3.1, 2.3.3.3, 4.1.3.7
   Citrate + CoA + H+ ⇌ Acetyl-CoA + H2O + Oxaloacetate  (cytosol)
   Genes: 1169270.3.1717.peg
   MetaNetX MNXR1298

9. Malate Dehydrogenase, EC 1.1.1.299, 1.1.1.37
   L-malate + NAD+ ⇌ H+ + NADH + Oxaloacetate  (cytosol)
   Genes: 1169270.3.174_38.peg
   Rhea 21435; KEGG R00342; MetaNetX MNXR101439

10. phosphoenolpyruvate carboxykinase, EC 4.1.1.49
   ATP + Oxaloacetate → ADP + CO2 + Phosphoenolpyruvate  (cytosol)
   Genes: 1169270.3.1807_20.peg

11. succinate dehyrdogenase, EC 1.3.99.1
   FADH2 + Ubiquinone-8 ⇌ FAD + Ubiquinol-8  (cytosol)
   Genes: (WWE_RS14265 and WWE_RS14270) or WWE_RS14260
   MetaNetX MNXR84240

12. fumarate reductase, EC 1.3.99.1
   Fumarate + Ubiquinol-8 → Ubiquinone-8 + Succinate  (cytosol)

13. succinate dehydrogenase, EC 1.3.5.2
   FAD + Succinate ⇌ FADH2 + Fumarate  (cytosol)
   Genes: WWE_RS14265 and WWE_RS14270 and WWE_RS14260
   MetaNetX MNXR82874

14. Fumarase, EC 4.2.1.2
   Fumarate + H2O ⇌ L-malate  (cytosol)
   Genes: 1169270.3.1867_36.peg
   Rhea 12463; KEGG R01082; MetaNetX MNXR99705

15. (S)-Malate:FAD oxidoreductase, irreversible
   FAD + L-malate → FADH2 + Oxaloacetate  (cytosol)
   Genes: WWE_RS07950 or WWE_RS09130

16. Malate dehydrogenase (ubiquinone 8 as acceptor), EC 1.1.5.4
   L-malate + Ubiquinone-8 → Oxaloacetate + Ubiquinol-8  (cytosol)
   Genes: 1169270.3.2371_40.peg
   MetaNetX MNXR69427

17. Malate dehydrogenase (menaquinone 8 as acceptor), EC 1.1.5.4
   L-malate + Menaquinone 8 → Menaquinol 8 + Oxaloacetate  (cytosol)
   Genes: 1169270.3.2371_40.peg
   MetaNetX MNXR26688

18. succinate dehydrogenase (irreversible), EC 1.3.5.2
   Ubiquinone-8 + Succinate → Fumarate + Ubiquinol-8  (cytosol)
   Genes: 1169270.3.1117_32.peg or 1169270.3.1118_27.peg or 1169270.3.1119_28.peg
   MetaNetX MNXR69008

19. succinate dehydrogenase (irreversible) (menaquinone8)
   Menaquinone 8 + Succinate → Fumarate + Menaquinol 8  (cytosol)
   Genes: 1169270.3.1117_32.peg or 1169270.3.1118_27.peg or 1169270.3.1119_28.peg

20. succinyl-CoA synthetase (ADP-forming), EC 6.2.1.5
   ATP + CoA + Succinate ⇌ ADP + phosphate + Succinyl-CoA  (cytosol)
   Genes: 1169270.3.1271_21.peg or 1169270.3.1272_20.peg
   MetaNetX MNXR4958

21. succinyl-CoA:enzyme N6-(dihydrolipoyl)lysine S-succinyltransferase, irreversible
   dihydrolipoamide + Succinyl-CoA → S-Succinyldihydrolipoamide + CoA  (cytosol)
   Genes: 1169270.3.1441_12.peg or 1169270.3.1442_11.peg

Subsystem: Citric acid cycle